One subsystem of SRR9206081.asm1 (Gibbons-Lab/2021_microbiome_course_data), a genome-scale metabolic model of an organism or community that the file does not name: 6 reactions and 9 genes.
The model file names no subsystems; reactions are grouped by the subsystem or pathway that their identifiers have in BiGG, VMH, KEGG or MetaCyc, so a group may be only a fragment of its pathway.

1. CHOLD3
   Choline + NADP+ => Betaine aldehyde + H+ + NADPH  (cytosol)
   Genes: k141_2_22

2. Glycine-cleavage complex, EC 1.4.4.2
   Glycine + H+ + Lipoylprotein S2X => S Aminomethyldihydrolipoylprotein CH6NS2X + CO2  (cytosol)
   Genes: k141_49_57 or (k141_136_6 and k141_49_57) or (k141_127_20 and k141_23_4 and k141_49_57)

3. 2-Oxobutanoate dehydrogenase, cytosolic
   2-Oxobutanoate + CoA + NAD+ => CO2 + NADH + Propanoyl-CoA  (cytosol)
   Genes: (k141_127_20 and k141_58_29) or (k141_132_39 and k141_58_29)

4. SERDA
   L-Serine => 2-aminoprop-2-enoate + H2O + H+  (cytosol)
   Genes: k141_88_20

5. APDH
   2-aminoprop-2-enoate + H2O + H+ => Ammonium + Pyruvate  (cytosol)

6. Serine racemase, EC 5.1.1.10, 5.1.1.18
   L-Serine <=> D-Serine  (cytosol)
   Genes: k141_112_102

Subsystem: Glycine, serine and threonine metabolism